AGORA2 Escherichia coli O157 str NCCP15739: Lysine metabolism
Organism: Escherichia coli O157 str NCCP15739
15 reactions and 12 genes.

- L-Aspartate 4-semialdehyde + Pyruvate <-> 4-hydroxy-tetrahydrodipicolinate + H2O + H+ in the cytosol. 4-hydroxy-tetrahydrodipicolinate synthase, encoded by 1317130.3.1789.peg.
- 4-hydroxy-tetrahydrodipicolinate + H+ + NADH <-> H2O + NAD+ + 2,3,4,5-Tetrahydrodipicolinate in the cytosol. 4-hydroxy-tetrahydrodipicolinate reductase, encoded by 1317130.3.156.peg.
- H2O + Succinyl-CoA + 2,3,4,5-Tetrahydrodipicolinate -> CoA + N-Succinyl-2-L-amino-6-oxoheptanedioate in the cytosol. tetrahydrodipicolinate succinylase (EC 2.3.1.117), encoded by 1317130.3.295.peg. MetaNetX MNXR5036.
- 2-Oxoglutarate + N-Succinyl-LL-2,6-diaminoheptanedioate <-> L-glutamate + N-Succinyl-2-L-amino-6-oxoheptanedioate in the cytosol. succinyldiaminopimelate transaminase (EC 2.6.1.17), encoded by 1317130.3.981_8.peg. MetaNetX MNXR32377.
- 5-Aminopentanoate + 2-Oxoglutarate <-> L-glutamate + 5-Oxopentanoate in the cytosol. 5-aminopentanoate:2-oxoglutarate aminotransferase (EC 2.6.1.48), no gene assigned. MetaNetX MNXR30727.
- H2O + NAD+ + 5-Oxopentanoate <-> Glutarate + 2 H+ + NADH in the cytosol. glutarate-semialdehyde:NAD+ oxidoreductase (EC 1.2.1.20), no gene assigned. MetaNetX MNXR4009.
- ATP + CoA + Glutarate -> ADP + glutaryl-CoA(5-) + phosphate in the cytosol. glutaryl-CoA synthetase (EC 6.2.1.6), no gene assigned.
- H2O + N6-Acetyl-LL-2,6-diaminoheptanedioate <-> LL-2,6-Diaminoheptanedioate + Acetate in the cytosol. N-acetyl-L,L-diaminopimelate deacetylase (EC 3.5.1.47), encoded by 1317130.3.3722_17.peg. MetaNetX MNXR6536.
- LL-2,6-Diaminoheptanedioate <-> meso-2,6-Diaminoheptanedioate in the cytosol. diaminopimelate epimerase (EC 5.1.1.7), encoded by D809_RS0118645. MetaNetX MNXR1432.
- meso-2,6-Diaminoheptanedioate + H+ -> CO2 + L-lysine in the cytosol. diaminopimelate decarboxylase (EC 4.1.1.20), encoded by 1317130.3.2480_21.peg or 1317130.3.3736_22.peg. MetaNetX MNXR1430.
- L-lysine <-> (3S)-3,6-Diaminohexanoate in the cytosol. Lysine 2,3-aminomutase (EC 5.4.3.2), encoded by D809_RS0115805. MetaNetX MNXR3345.
- H+ + L-lysine -> 1,5-Diaminopentane + CO2 in the cytosol. lysine decarboxylase (EC 4.1.1.18), encoded by D809_RS0115880 or D809_RS0101645. MetaNetX MNXR3346.
- 1,5-Diaminopentane + 2-Oxoglutarate -> L-glutamate + H2O + H+ + Piperideine in the cytosol. Cadaverine aminotranferase, no gene assigned.
- 2 H2O + NAD+ + Piperideine -> 5-Aminopentanoate + H+ + NADH in the cytosol. Piperideine dehydrogenase (EC 1.5.1), no gene assigned.
- H2O + N-Succinyl-LL-2,6-diaminoheptanedioate -> LL-2,6-Diaminoheptanedioate + Succinate in the cytosol. succinyl-diaminopimelate desuccinylase (EC 3.5.1.18), encoded by 1317130.3.1796.peg. MetaNetX MNXR4792.